A KEGG organism pathway
Organism: Escherichia coli DH1 (Prokaryotes > Bacteria > Enterobacteria > Escherichia)
Projected from a reference pathway through KEGG orthologs, so not all of it need apply to this organism.

Reaction sequence 1 (genes listed for only part of it):
Step 1: UDP-N-acetyl-alpha-D-glucosamine => UDP-3-O-(3-hydroxytetradecanoyl)-N-acetylglucosamine. (3R)-3-Hydroxytetradecanoyl-[acyl-carrier protein] + UDP-N-acetyl-alpha-D-glucosamine <=> Acyl-carrier protein + UDP-3-O-(3-hydroxytetradecanoyl)-N-acetylglucosamine (R04567, EC 2.3.1.129). Catalysed by UDP-N-acetylglucosamine acyltransferase: lpxA (ECDH1ME8569_0174).
Step 2: UDP-3-O-(3-hydroxytetradecanoyl)-N-acetylglucosamine => UDP-3-O-(3-hydroxytetradecanoyl)-D-glucosamine. UDP-3-O-(3-hydroxytetradecanoyl)-N-acetylglucosamine + H2O <=> UDP-3-O-(3-hydroxytetradecanoyl)-D-glucosamine + Acetate (R04587, EC 3.5.1.108). Catalysed by UDP-3-O-[3-hydroxymyristoyl] N-acetylglucosamine deacetylase: lpxC (ECDH1ME8569_0093).
Step 3: UDP-3-O-(3-hydroxytetradecanoyl)-D-glucosamine => UDP-2,3-bis(3-hydroxytetradecanoyl)glucosamine. UDP-3-O-(3-hydroxytetradecanoyl)-D-glucosamine + (3R)-3-Hydroxytetradecanoyl-[acyl-carrier protein] <=> UDP-2,3-bis(3-hydroxytetradecanoyl)glucosamine + Acyl-carrier protein (R04550, EC 2.3.1.191). Catalysed by UDP-3-O-[3-hydroxymyristoyl] glucosamine N-acyltransferase: lpxD (ECDH1ME8569_0172).
Step 4: UDP-2,3-bis(3-hydroxytetradecanoyl)glucosamine => Lipid X. UDP-2,3-bis(3-hydroxytetradecanoyl)glucosamine + H2O <=> UMP + Lipid X (R04549, EC 3.6.1.54). Catalysed by UDP-2,3-diacylglucosamine hydrolase: lpxH (ECDH1ME8569_0509).
Step 5: UDP-2,3-bis(3-hydroxytetradecanoyl)glucosamine + Lipid X => Lipid A disaccharide. UDP-2,3-bis(3-hydroxytetradecanoyl)glucosamine + Lipid X <=> UDP + Lipid A disaccharide (R04606, EC 2.4.1.182). Catalysed by lipid-A-disaccharide synthase: lpxB (ECDH1ME8569_0175).
Step 6: Lipid A disaccharide => 2,3,2'3'-Tetrakis(3-hydroxytetradecanoyl)-D-glucosaminyl-1,6-beta-D-glucosamine 1,4'-bisphosphate. ATP + Lipid A disaccharide <=> ADP + 2,3,2'3'-Tetrakis(3-hydroxytetradecanoyl)-D-glucosaminyl-1,6-beta-D-glucosamine 1,4'-bisphosphate (R04657, EC 2.7.1.130). Catalysed by tetraacyldisaccharide 4'-kinase: lpxK (ECDH1ME8569_0866).
Step 7: 2,3,2'3'-Tetrakis(3-hydroxytetradecanoyl)-D-glucosaminyl-1,6-beta-D-glucosamine 1,4'-bisphosphate => 3-Deoxy-D-manno-octulosonyl-lipid IV(A). 2,3,2'3'-Tetrakis(3-hydroxytetradecanoyl)-D-glucosaminyl-1,6-beta-D-glucosamine 1,4'-bisphosphate + CMP-3-deoxy-D-manno-octulosonate <=> 3-Deoxy-D-manno-octulosonyl-lipid IV(A) + CMP (R04658, EC 2.4.99.12). Catalysed by 3-deoxy-D-manno-octulosonic-acid transferase: waaA (ECDH1ME8569_3518).
Step 8: 3-Deoxy-D-manno-octulosonyl-lipid IV(A) => KDO2-lipid IVA. 3-Deoxy-D-manno-octulosonyl-lipid IV(A) + CMP-3-deoxy-D-manno-octulosonate <=> KDO2-lipid IVA + CMP (R05074, EC 2.4.99.13). Catalysed by 3-deoxy-D-manno-octulosonic-acid transferase: waaA.
Step 9: KDO2-lipid IVA => Lauroyl-KDO2-lipid IV(A). Dodecanoyl-[acyl-carrier protein] + KDO2-lipid IVA <=> Lauroyl-KDO2-lipid IV(A) + Acyl-carrier protein (R05146, EC 2.3.1.241). Catalysed by Kdo2-lipid IVA lauroyltransferase/acyltransferase: lpxL (ECDH1ME8569_0989).
Step 10: Lauroyl-KDO2-lipid IV(A) => KDO2-lipid A. Reaction R05075. No gene is listed for this step.

Further reactions:
  1-Dephospho-KDO2-lipid A => 1-PEtN-KDO2-lipid A. Phosphatidylethanolamine + 1-Dephospho-KDO2-lipid A <=> Diacylglycerol + 1-PEtN-KDO2-lipid A (R12202, EC 2.7.8.43). Catalysed by lipid A ethanolaminephosphotransferase: yjdB (ECDH1ME8569_3973).
  Undecaprenyl phosphate alpha-L-Ara4N + 2,3,2'3'-Tetrakis(3-hydroxytetradecanoyl)-D-glucosaminyl-1,6-beta-D-glucosamine 1,4'-bisphosphate => Lipid IIA. Undecaprenyl phosphate alpha-L-Ara4N + 2,3,2'3'-Tetrakis(3-hydroxytetradecanoyl)-D-glucosaminyl-1,6-beta-D-glucosamine 1,4'-bisphosphate <=> Lipid IIA + di-trans,poly-cis-Undecaprenyl phosphate (R09773, EC 2.4.2.43). Catalysed by 4-amino-4-deoxy-L-arabinose transferase: arnT (ECDH1ME8569_2193).
  Lipid IIA => Lipid IIB. Palmitoylphosphatidylcholine + Lipid IIA <=> 2-Acyl-sn-glycero-3-phosphocholine + Lipid IIB (R12206, EC 2.3.1.251). Catalysed by lipid IVA palmitoyltransferase: pagP (ECDH1ME8569_0591).
  2,3,2'3'-Tetrakis(3-hydroxytetradecanoyl)-D-glucosaminyl-1,6-beta-D-glucosamine 1,4'-bisphosphate => Lipid IVB. Palmitoylphosphatidylcholine + 2,3,2'3'-Tetrakis(3-hydroxytetradecanoyl)-D-glucosaminyl-1,6-beta-D-glucosamine 1,4'-bisphosphate <=> 2-Acyl-sn-glycero-3-phosphocholine + Lipid IVB (R12187, EC 2.3.1.251). Catalysed by lipid IVA palmitoyltransferase: pagP.
  Undecaprenyl phosphate alpha-L-Ara4N + Lipid IVB => Lipid IIB. Undecaprenyl phosphate alpha-L-Ara4N + Lipid IVB <=> Lipid IIB + di-trans,poly-cis-Undecaprenyl phosphate (R12207, EC 2.4.2.43). Catalysed by 4-amino-4-deoxy-L-arabinose transferase: arnT.
  Deacyl-lipid IVA => Deacyl-lipid IVB. Palmitoylphosphatidylcholine + Deacyl-lipid IVA <=> 2-Acyl-sn-glycero-3-phosphocholine + Deacyl-lipid IVB (R12200, EC 2.3.1.251). Catalysed by lipid IVA palmitoyltransferase: pagP.
  KDO2-lipid IVA => (9Z)-Hexadec-9-enoyl-KDO2-lipid IV(A). Hexadecenoyl-[acyl-carrier protein] + KDO2-lipid IVA <=> (9Z)-Hexadec-9-enoyl-KDO2-lipid IV(A) + Acyl-carrier protein (R10906, EC 2.3.1.242). Catalysed by KDO2-lipid IV(A) palmitoleoyltransferase: ddg (ECDH1ME8569_2317).
  Undecaprenyl phosphate alpha-L-Ara4N + KDO2-lipid A => alpha-Kdo-(2->4)-alpha-Kdo-(2->6)-[4-P-L-Ara4N]-lipid A. KDO2-lipid A + Undecaprenyl phosphate alpha-L-Ara4N <=> alpha-Kdo-(2->4)-alpha-Kdo-(2->6)-[4-P-L-Ara4N]-lipid A + di-trans,poly-cis-Undecaprenyl phosphate (R09781, EC 2.4.2.43). Catalysed by 4-amino-4-deoxy-L-arabinose transferase: arnT.
  KDO2-lipid A => KDO2-lipid A 1-diphosphate. di-trans,poly-cis-Undecaprenyl diphosphate + KDO2-lipid A <=> di-trans,poly-cis-Undecaprenyl phosphate + KDO2-lipid A 1-diphosphate (R11186, EC 2.7.4.29). Catalysed by Kdo2-lipid A phosphotransferase: yeiU (ECDH1ME8569_2111).
  KDO2-lipid A => PEtN-KDO2-lipid A. Phosphatidylethanolamine + KDO2-lipid A <=> 1,2-Diacyl-sn-glycerol + PEtN-KDO2-lipid A (R11204, EC 2.7.8.42). Catalysed by KDO II ethanolaminephosphotransferase: eptB (ECDH1ME8569_3425).
  KDO2-lipid A => KDO2-lipid A 1-(2-aminoethyl diphosphate). Phosphatidylethanolamine + KDO2-lipid A <=> Diacylglycerol + KDO2-lipid A 1-(2-aminoethyl diphosphate) (R11555, EC 2.7.8.43). Catalysed by lipid A ethanolaminephosphotransferase: yjdB.
  KDO2-lipid A 1-(2-aminoethyl diphosphate) => KDO2-lipid A 1,4'-bis(2-aminoethyl diphosphate). Phosphatidylethanolamine + KDO2-lipid A 1-(2-aminoethyl diphosphate) <=> Diacylglycerol + KDO2-lipid A 1,4'-bis(2-aminoethyl diphosphate) (R11557, EC 2.7.8.43). Catalysed by lipid A ethanolaminephosphotransferase: yjdB.
  KDO2-lipid A => C16-KDO2-lipid A. Palmitoylphosphatidylcholine + KDO2-lipid A <=> 2-Acyl-sn-glycero-3-phosphocholine + C16-KDO2-lipid A (R12211, EC 2.3.1.251). Catalysed by lipid IVA palmitoyltransferase: pagP.
  D-Arabinose 5-phosphate => 3-Deoxy-D-manno-octulosonate 8-phosphate. 3-Deoxy-D-manno-octulosonate 8-phosphate + Orthophosphate <=> Phosphoenolpyruvate + D-Arabinose 5-phosphate + H2O (R03254, EC 2.5.1.55). Catalysed by 2-dehydro-3-deoxyphosphooctonate aldolase (KDO 8-P synthase): kdsA (ECDH1ME8569_1154).
  3-Deoxy-D-manno-octulosonate 8-phosphate => 3-Deoxy-D-manno-octulosonate. 3-Deoxy-D-manno-octulosonate 8-phosphate + H2O <=> 3-Deoxy-D-manno-octulosonate + Orthophosphate (R03350, EC 3.1.3.45). Catalysed by 3-deoxy-D-manno-octulosonate 8-phosphate phosphatase (KDO 8-P phosphatase): kdsC (ECDH1ME8569_3087).
  3-Deoxy-D-manno-octulosonate => CMP-3-deoxy-D-manno-octulosonate. CTP + 3-Deoxy-D-manno-octulosonate <=> Diphosphate + CMP-3-deoxy-D-manno-octulosonate (R03351, EC 2.7.7.38). Catalysed by 3-deoxy-manno-octulosonate cytidylyltransferase (CMP-KDO synthetase): kdsB (ECDH1ME8569_0869).
  Sedoheptulose 7-phosphate <=> D-glycero-beta-D-manno-Heptose 7-phosphate (R05645, EC 5.3.1.28). Catalysed by D-sedoheptulose 7-phosphate isomerase: lpcA (ECDH1ME8569_0210).
  D-glycero-beta-D-manno-Heptose 7-phosphate => D-glycero-beta-D-manno-Heptose 1,7-bisphosphate. ATP + D-glycero-beta-D-manno-Heptose 7-phosphate <=> ADP + D-glycero-beta-D-manno-Heptose 1,7-bisphosphate (R05646, EC 2.7.1.167). Catalysed by D-beta-D-heptose 7-phosphate kinase / D-beta-D-heptose 1-phosphate adenosyltransferase: rfaE (ECDH1ME8569_2949).
  D-glycero-beta-D-manno-Heptose 1,7-bisphosphate => D-glycero-beta-D-manno-Heptose 1-phosphate. D-glycero-beta-D-manno-Heptose 1,7-bisphosphate + H2O <=> D-glycero-beta-D-manno-Heptose 1-phosphate + Orthophosphate (R05647, EC 3.1.3.82). Catalysed by D-glycero-D-manno-heptose 1,7-bisphosphate phosphatase: gmhB (ECDH1ME8569_0194).
  D-glycero-beta-D-manno-Heptose 1-phosphate => ADP-D-glycero-beta-D-manno-heptose. ATP + D-glycero-beta-D-manno-Heptose 1-phosphate <=> Diphosphate + ADP-D-glycero-beta-D-manno-heptose (R05644, EC 2.7.7.70). Catalysed by D-beta-D-heptose 7-phosphate kinase / D-beta-D-heptose 1-phosphate adenosyltransferase: rfaE.
  ADP-D-glycero-beta-D-manno-heptose <=> ADP-L-glycero-beta-D-manno-heptose (R05176, EC 5.1.3.20). Catalysed by ADP-L-glycero-D-manno-heptose 6-epimerase: rfaD (ECDH1ME8569_3504).
  Sedoheptulose 7-phosphate <=> D-glycero-alpha-D-manno-Heptose 7-phosphate (R09769, EC 5.3.1.28). Catalysed by D-sedoheptulose 7-phosphate isomerase: lpcA.
  D-glycero-alpha-D-manno-Heptose 1,7-bisphosphate => D-glycero-alpha-D-manno-Heptose 1-phosphate. D-glycero-alpha-D-manno-Heptose 1,7-bisphosphate + H2O <=> D-glycero-alpha-D-manno-Heptose 1-phosphate + Orthophosphate (R09771, EC 3.1.3.83). Catalysed by D-glycero-D-manno-heptose 1,7-bisphosphate phosphatase: gmhB.
  Octadecanoyl-[acyl-carrier protein] + H. pylori KDO2-lipid IVA <=> Stearoyl-KDO2-lipid IVA + Acyl-carrier protein (R12193, EC 2.3.1.-). Catalysed by Kdo2-lipid IVA lauroyltransferase/acyltransferase: lpxL.
  D-Arabinose 5-phosphate <=> D-Ribulose 5-phosphate (R01530, EC 5.3.1.13). Catalysed by arabinose-5-phosphate isomerase: kdsD (ECDH1ME8569_3086).
  3-Deoxy-D-manno-octulosonyl-lipid IV(A) + CMP-3-deoxy-D-manno-octulosonate <=> Di[3-deoxy-D-manno-octulosonyl]-lipid IV(A) + CMP (R06285, EC 2.4.99.13). Catalysed by 3-deoxy-D-manno-octulosonic-acid transferase: waaA.

Other genes on the map:
  rfaC (ECDH1ME8569_3506): ADP-heptose:LPS heptosyl transferase I [K02841; EC 2.4.99.23]
  rfaF (ECDH1ME8569_3505): ADP-heptose:LPS heptosyltransferase II [K02843; EC 2.4.99.24]
  rfaP (ECDH1ME8569_3515): kinase [K02848; EC 2.7.1.235]
  yijP (ECDH1ME8569_3823): hypothetical protein [K19353; EC 2.7.8.-]
  rfaQ (ECDH1ME8569_3517): lipopolysaccharide core biosynthesis protein [K02849; EC 2.4.99.25]
  yibD (ECDH1ME8569_3500): putative glycosyl transferase [K19354; EC 2.4.1.-]
  rfaY (ECDH1ME8569_3510): lipopolysaccharide core biosynthesis protein [K02850; EC 2.7.1.-]
  rfaZ (ECDH1ME8569_3509): lipopolysaccharide core biosynthesis protein [K12981; EC 2.4.99.-]
  rfaS (ECDH1ME8569_3514): lipopolysaccharide core biosynthesis protein [K12986; EC 2.4.1.-]
  rfaG (ECDH1ME8569_3516): glucosyltransferase I [K02844; EC 2.4.1.-]
  rfaB (ECDH1ME8569_3513): UDP-D-galactose:(glucosyl)lipopolysaccharide-1,6-D-galactosyltransferase [K02840; EC 2.4.1.-]
  rfaI (ECDH1ME8569_3512): UDP-D-galactose:(glucosyl)lipopolysaccharide-alpha-1,3-D-galactosyltransferase [K03275; EC 2.4.1.-]
  rfaJ (ECDH1ME8569_3511): UDP-D-glucose:(galactosyl)lipopolysaccharide glucosyltransferase [K03276; EC 2.4.1.-]
  waaU (ECDH1ME8569_3508): lipopolysaccharide core biosynthesis [K03277; EC 2.4.-.-]
  rfaL (ECDH1ME8569_3507): O-antigen ligase [K02847; EC 2.4.99.26]

Name of this pathway: Lipopolysaccharide biosynthesis - Escherichia coli DH1
KEGG pathway edj00540
Class: Metabolism > Glycan biosynthesis and metabolism
